One subsystem of 1376.123 (emmamglass/ProbioticsAndWomensHealth), a genome-scale metabolic model of Aerococcus urinae: 3 reactions and 6 genes.
The model file names no subsystems; reactions are grouped by the subsystem or pathway that their identifiers have in BiGG, VMH, KEGG or MetaCyc, so a group may be only a fragment of its pathway.
Gene identifiers with a prefix, such as aun:AWM73_01985, appear to be sequence matches in KEGG and can belong to other species.

reaction | equation | compartment | EC | gene rule | PMID
Myo-Inositol-1(Or 4)-Monophosphatase | Inositol 3-phosphate + H2O -> Phosphate + L-Inositol | cytosol | 3.1.3.25 | aun:AWM73_01985 or aun:AWM73_08295 or aun:AWM73_04785 | -
myo-Inositol:NAD+ 2-oxidoreductase | NAD + L-Inositol <-> 2-Inosose + NADH + H+ | cytosol | 1.1.1.18 | byl:A4V09_15275 | -
Hexokinase | D-Glucose + ATP <-> D-glucose-6-phosphate + ADP + H+ | cytosol | 2.7.1.1, 2.7.1.2 | bmv:BMASAVP1_A0778 or aun:AWM73_02450 | -

Subsystem: Streptomycin biosynthesis